SRR22360833_bin.12 (ParkinsonLab/Chicken_microbiome): L-aspartate degradation II (aerobic)
Organism: an organism or community that the file does not name
4 reactions and 2 genes.

- ATP + NH3 + L-Glutamate -> H+ + ADP + Phosphate + L-Glutamine in the cytosol. L-Glutamate:ammonia ligase (ADP-forming) (EC 6.3.1.2), encoded by k141_164817_5157_3877.
- L-Aspartate -> NH3 + Fumarate in the cytosol. L-Aspartate ammonia-lyase (EC 4.3.1.1), encoded by k141_138303_9020_10387.
- ATP + NH3 + Undecaprenyl-diphospho-N-acetylmuramoyl-(N-acetylglucosamine)-L-alanyl-D-glutamyl-L-lysyl-D-alanyl-D-alanine -> H+ + ADP + Phosphate + Undecaprenyl-diphospho-N-acetylmuramoyl-(N-acetylglucosamine)-L-alanyl-D-glutaminyl-L-lysyl-D-alanyl-D-alanine in the cytosol. glutamine synthetase, putative (EC 6.3.1.2), encoded by k141_164817_5157_3877.
- ATP + NH3 + Undecaprenyl-diphospho-N-acetylmuramoyl--N-acetylglucosamine-L-ala-D-glu-meso-2-6-diaminopimeloyl-D-ala-D-ala -> H+ + ADP + Phosphate + Undecaprenyl-diphospho-N-acetylmuramoyl-(N-acetylglucosamine)-L-alanyl-D-glutaminyl-meso-2,6-diaminopimeloyl-D-alanyl-D-alanine in the cytosol. glutamine synthetase, putative (EC 6.3.1.2), encoded by k141_164817_5157_3877.